A KEGG organism pathway
Organism: Calothrix sp. PCC 6303 (Prokaryotes > Bacteria > Cyanobacteriota > Calothrix)
Projected from a reference pathway through KEGG orthologs, so not all of it need apply to this organism.

[Reaction sequence 1]
Step 1: Ammonia => L-Glutamine. ATP + L-Glutamate + Ammonia <=> ADP + Orthophosphate + L-Glutamine (R00253, EC 6.3.1.2). Catalysed by glutamine synthetase: Cal6303_5132.
Step 2: L-Glutamine => Carbamoyl phosphate. 2 ATP + L-Glutamine + HCO3- + H2O <=> 2 ADP + Orthophosphate + L-Glutamate + Carbamoyl phosphate (R00575, EC 6.3.5.5). Catalysed by carbamoyl-phosphate synthase large subunit: Cal6303_4660; carbamoyl-phosphate synthase small subunit: Cal6303_1530.
Step 3: Carbamoyl phosphate => L-Citrulline. Carbamoyl phosphate + L-Ornithine <=> Orthophosphate + L-Citrulline (R01398, EC 2.1.3.3). Catalysed by ornithine carbamoyltransferase: Cal6303_4987.
Step 4: L-Citrulline => N-(L-Arginino)succinate. ATP + L-Citrulline + L-Aspartate <=> AMP + Diphosphate + N-(L-Arginino)succinate (R01954, EC 6.3.4.5). Catalysed by argininosuccinate synthase: Cal6303_2925.
Step 5: N-(L-Arginino)succinate => L-Arginine. N-(L-Arginino)succinate <=> Fumarate + L-Arginine (R01086, EC 4.3.2.1). Catalysed by argininosuccinate lyase: Cal6303_1653.
Step 6: L-Arginine => CO2 + Ammonia. L-Arginine + 2 H2O <=> L-Ornithine + CO2 + 2 Ammonia (R13308, EC 3.5.3.27). Catalysed by arginine dihydrolase / ornithine cyclodeaminase: Cal6303_4803.

[Reaction sequence 2]
Step 1: L-Glutamate => N-Acetyl-L-glutamate. Acetyl-CoA + L-Glutamate <=> CoA + N-Acetyl-L-glutamate (R00259, EC 2.3.1.1). Catalysed by glutamate N-acetyltransferase / amino-acid N-acetyltransferase: Cal6303_4915.
Step 2: N-Acetyl-L-glutamate => N-Acetyl-L-glutamate 5-phosphate. ATP + N-Acetyl-L-glutamate <=> ADP + N-Acetyl-L-glutamate 5-phosphate (R02649, EC 2.7.2.8). Catalysed by acetylglutamate kinase: Cal6303_3541.
Step 3: N-Acetyl-L-glutamate 5-phosphate => N-Acetyl-L-glutamate 5-semialdehyde. N-Acetyl-L-glutamate 5-semialdehyde + Orthophosphate + NADP+ <=> N-Acetyl-L-glutamate 5-phosphate + NADPH + H+ (R03443, EC 1.2.1.38). Catalysed by N-acetyl-gamma-glutamyl-phosphate reductase: Cal6303_0768.
Step 4: N-Acetyl-L-glutamate 5-semialdehyde => N-Acetylornithine. N-Acetylornithine + 2-Oxoglutarate <=> N-Acetyl-L-glutamate 5-semialdehyde + L-Glutamate (R02283, EC 2.6.1.11). Catalysed by acetylornithine/N-succinyldiaminopimelate aminotransferase: Cal6303_3806.
Step 5: N-Acetylornithine <=> L-Ornithine. N-Acetylornithine + L-Glutamate <=> L-Ornithine + N-Acetyl-L-glutamate (R02282, EC 2.3.1.35). Catalysed by glutamate N-acetyltransferase / amino-acid N-acetyltransferase: Cal6303_4915.

[Further reactions]
  L-Glutamate <=> Ammonia. L-Glutamate + NAD+ + H2O <=> 2-Oxoglutarate + Ammonia + NADH + H+ (R00243, EC 1.4.1.3). Catalysed by glutamate dehydrogenase (NAD(P)+): Cal6303_3170.
  L-Glutamate <=> Ammonia. L-Glutamate + NADP+ + H2O <=> 2-Oxoglutarate + Ammonia + NADPH + H+ (R00248, EC 1.4.1.3). Catalysed by glutamate dehydrogenase (NAD(P)+): Cal6303_3170.
  L-Glutamine => Ammonia. L-Glutamine + H2O <=> L-Glutamate + Ammonia (R00256, EC 3.5.1.2, 6.3.5.5). Catalysed by glutaminase: Cal6303_1432; carbamoyl-phosphate synthase large subunit: Cal6303_4660; carbamoyl-phosphate synthase small subunit: Cal6303_1530; phosphoribosylformylglycinamidine synthase subunit PurQ / glutaminase: Cal6303_0148.
  Urea => Ammonia + HCO3-. Urea + 2 H2O <=> HCO3- + 2 Ammonia (R13420, EC 3.5.1.5). Catalysed by urease subunit alpha: Cal6303_3790; urease subunit beta: Cal6303_5316; urease subunit gamma: Cal6303_5315.
  2-Oxoglutarate => L-Glutamate. L-Aspartate + 2-Oxoglutarate <=> Oxaloacetate + L-Glutamate (R00355, EC 2.6.1.1). Catalysed by aspartate aminotransferase: Cal6303_0072.

The pathway described above: Arginine biosynthesis - Calothrix sp. PCC 6303
KEGG pathway calt00220
Class: Metabolism > Amino acid metabolism

[Modules complete in this genome]
  Ornithine biosynthesis, glutamate => ornithine (M00028)
  Arginine biosynthesis, ornithine => arginine (M00844)
  Ornithine-ammonia cycle (M00978)
